MetaCyc:L-phenylalanine degradation III in an organism or community that the file does not name
Subsystem of Model Exported from COBRA Toolbox (emilpaulitz/PCM), a genome-scale metabolic model of an organism or community that the file does not name. It holds 3 reactions and 13 genes.

- alpha-Ketoglutarate, 2-Oxoglutarate + Phenylalanine ⇌ Glutamate + Phenylpyruvate in the chloroplast. L-Phenylalanine:2-oxoglutarate aminotransferase (EC 2.6.1.1, 2.6.1.9), encoded by LOC102605614 or lcl_NW_006238996.1_prot_NP_001274906.1_9469 or lcl_NW_006238996.1_prot_XP_006345635.1_9468.
- H+, proton + Phenylpyruvate → CO2, carbon dioxide + Phenylacetaldehyde in the chloroplast. phenylpyruvate carboxy-lyase (phenylacetaldehyde-forming) (EC 4.1.1.43), encoded by Potri.006G102500 or Potri.017G151900 or Potri.009G073700 or Potri.016G120100 or Potri.011G064000 or Potri.T102400 or Potri.T143400 or Potri.004G054100. Evidence and GPR from Uniprot or BRENDA
- Nicotinamide adenine dinucleotide + Phenylethyl alcohol ⇌ Nicotinamide adenine dinucleotide - reduced + H+, proton + Phenylacetaldehyde in the chloroplast. phenylethylalcohol:NAD+ oxidoreductase (EC 1.1.1.90), encoded by lcl_NW_006238953.1_prot_XP_006341752.1_4697 or lcl_NW_006239017.1_prot_XP_006347406.1_11767. Evidence and GPR from Uniprot or BRENDA